AGORA2 Enterococcus faecium E980, a genome-scale metabolic model of Enterococcus faecium E980: subsystems with one or two reactions

Chlorocyclohexane and chlorobenzene degradation
- 2-Chloro-cis,cis-muconate + H+ <=> Hydrochloric Acid + trans-4-Carboxymethylenebut-2-en-4-olide in the cytosol. 2-chloro-2,5-dihydro-5-oxofuran-2-acetate lyase (decyclizing), encoded by WP_002329190.1 or WP_025477545.1.
- 2-Chloro-2,5-dihydro-5-oxofuran-2-acetate <=> 3-Chloro-cis,cis-muconate + H+ in the cytosol. (2R)-2-chloro-2,5-dihydro-5-oxofuran-2-acetate lyase (ring-opening), encoded by WP_002329190.1 or WP_025477545.1.

Benzoate degradation
- 2-Hydroxymuconate <=> 4-Oxalocrotonate in the cytosol. 4-oxalocrotonate tautomerase (EC 5.3.2.6), encoded by EFME980_RS07740 or E6A31_RS04380 [WP_002287649.1].
- 2-Carboxy-2,5-dihydro-5-oxofuran-2-acetate + H+ => 5-Oxo-4,5-dihydrofuran-2-acetate + CO2 in the cytosol. 4-carboxymuconolactone decarboxylase (EC 4.1.1.44), encoded by WP_002329368.1 or EFME980_RS06115.

Carbon fixation pathways in prokaryotes
- 3-hydroxypropanoyl-CoA(4-) <=> H2O + acryloyl-CoA(4-) in the cytosol. 3-Hydroxypropionyl-CoA hydro-lyase, encoded by WP_002291977.1.

Aminobenzoate degradation
- 4-nitrophenyl phosphate(2-) + H2O => H+ + phosphate + 4-Hydroxynitrobenzene, p-Nitrophenol in the cytosol. 4-Nitrophenyl phosphate phosphohydrolase (EC 3.1.3.1, 3.1.3.2, 3.1.3.41), encoded by WP_002290408.1 or WP_002293331.1.
- Aryl dialkyl phosphate + H2O <=> Dialkyl phosphate + H+ + Phenol in the cytosol. Aryl dialkyl phosphate hydrolase, encoded by WP_002342156.1 or EFME980_RS05940.

Butanoate metabolism
- (S)-2-Acetolactate + H+ => (R)-Acetoin + CO2 in the cytosol. acetolactate decarboxylase (EC 4.1.1.5), encoded by WP_002293166.1 or EFME980_RS15950.
- (R)-Acetoin + CoA + NAD+ <=> Acetaldehyde + Acetyl-CoA + H+ + NADH in the cytosol. acetoin dehydrogenase complex (EC 2.3.1.190), no gene assigned.

Phosphonate and phosphinate metabolism
- (2-Aminoethyl)phosphonate + Pyruvate => L-alanine + Phosphonoacetaldehyde in the cytosol. 2 aminoethylphosphonate pyruvate transaminase (EC 2.6.1.37), encoded by EFME980_RS05935.

Zeatin biosynthesis
- O-Acetyl-L-serine + trans-Zeatin <=> Acetate + H+ + Lupinate in the cytosol. O-Acetyl-L-serine acetate-lyase (adding N6-substituted adenine), encoded by WP_002292027.1.

Atrazine degradation
- Biuret + H2O <=> Allophanate + Ammonium in the cytosol. biuret amidohydrolase, encoded by WP_002293455.1 or EFME980_RS16890 or EFME980_RS15145 or WP_002293060.1.
- Biuret + H2O + H+ <=> CO2 + Ammonium + Urea in the cytosol. Biuret amidohydrolase, encoded by WP_002293060.1 or EFME980_RS15145 or EFME980_RS16890 or WP_002293455.1.

C5-branched dibasic acid metabolism
- (3S)-Citryl-CoA <=> Acetyl-CoA + H+ + Oxaloacetate in the cytosol. (3S)-citryl-CoA oxaloacetate-lyase (acetyl-CoA-forming), encoded by WP_002289159.1.
- 2-Oxobutanoate + CO2 <=> H+ + Methyloxaloacetate in the cytosol. methyloxaloacetate carboxy-lyase (2-oxobutanoate-forming), encoded by EFME980_RS16575 or WP_002293367.1.

Toluene degradation
- 4-Methylmuconolactone <=> 3-Methylmuconolactone in the cytosol. 4-Carboxymethyl-4-methylbut-2-en-1,4-olide methylmutase, encoded by WP_002329118.1.

Heme synthesis
- Coproporphyrinogen III + 2 H+ + O2 => 2 CO2 + 2 H2O + Protoporphyrinogen IX in the cytosol. Coproporphyrinogen Oxidase (O2 Required) (EC 1.3.3.3), encoded by EFME980_RS11695.

Histidine metabolism
- N-Formimidoyl-L-glutamate + H2O + H+ => Formamide + L-glutamate in the cytosol. formimidoylglutamase (EC 3.5.3.8), encoded by EFME980_RS11980.
- H2O + N-Formyl-L-aspartate <=> L-aspartate + Formate in the cytosol. N-Formyl-L-aspartate amidohydrolase, encoded by EFME980_RS08870.

Heparan sulfate degradation
- H2O + Lactulose => D-Fructose + D-Galactose in the cytosol. B-galactosidase (Lactulose), encoded by 529885.3.1530_14.peg or 529885.3.1531_13.peg or 529885.3.577_15.peg.

Geraniol degradation
- Geranyl diphosphate + H2O <=> (3R)-Linalool + Diphosphate in the cytosol. geranyl-diphosphate diphosphate-lyase [(3R)-linalool-forming], encoded by WP_002291069.1 or EFME980_RS08455.
- H2O + NAD+ + trans-Citral <=> Geranic acid + 2 H+ + NADH in the cytosol. geranial:NAD+ oxidoreductase, encoded by EFME980_RS09335 or WP_002291401.1.

Lipopolysaccharide biosynthesis
- phosphate + Sucrose <=> D-Fructose + D-Glucose 1-phosphate in the cytosol. Glucosyltransferase IV, reversible (EC 2.4.1.-), encoded by WP_002290364.1 or EFME980_RS04995.
- CTP + 3-Deoxy-D-manno-2-octulosonate => CMP-3-deoxy-D-manno-octulosonate + Diphosphate in the cytosol. 3-deoxy-manno-octulosonate cytidylyltransferase (EC 2.7.7.38), encoded by EFME980_RS05900 or WP_002390592.1.

tRNA Charging
- ATP + L-glutamate + tRNA (Glu) => AMP + L-Glutamyl-tRNA(Glu) + Diphosphate in the cytosol. Glutamyl-tRNA synthetase (EC 6.1.1.17), encoded by EFME980_RS15320.

Glycosphingolipid metabolism
- gibberellin A1(1-) + H2O => GA2 + D-Galactose in the cytosol. Beta-Galactosidase (EC 3.2.1.23), encoded by WP_002292028.1 or WP_002290563.1.

Arachidonic acid metabolism
- 5(S)-HPETE(1-) + 2 Reduced glutathione => 5(S)-HETE + Oxidized glutathione + H2O in the cytosol. Glutathione Peroxidase (EC 1.11.1.9), encoded by WP_002292686.1.

Biosynthesis of siderophore group nonribosomal peptides
- H2O + Isochorismate => 2,3-Dihydro-2,3-dihydroxybenzoate + Pyruvate in the cytosol. isochorismatase (EC 3.3.2.1), encoded by WP_002329580.1 or WP_002291257.1 or EFME980_RS16385 or EFME980_RS09490 or WP_002291217.1 or WP_002293246.1.

Histone phosphorylation
- Protein serine <=> [Protein]-D-serine in the cytosol. [Protein]-L-serine epimerase, encoded by WP_016629245.1 or WP_002293554.1 or EFME980_RS14855.
- ATP + Protein histidine => ADP + H+ + Protein N-pros-phosphohistidine in the cytosol. ATP:protein-L-histidine N(pi)-phosphotransferase, encoded by WP_002291355.1 or EFME980_RS09230.

Limonene and pinene degradation
- cis-2-Methyl-5-isopropylhexa-2,5-dienal + H2O + NAD+ <=> cis-2-Methyl-5-isopropylhexa-2,5-dienoic acid + 2 H+ + NADH in the cytosol. cis-2-Methyl-5-isopropylhexa-2,5-dienal dehydrogenase, encoded by EFME980_RS09335 or WP_002291401.1.
- H2O + NAD+ + trans-2-Methyl-5-isopropylhexa-2,5-dienal <=> 2 H+ + NADH + trans-2-Methyl-5-isopropylhexa-2,5-dienoic acid in the cytosol. trans-2-Methyl-5-isopropylhexa-2,5-dienal dehydrogenase, encoded by WP_002291401.1 or EFME980_RS09335.

Primary amine metabolism
- H2O + N-Methyl-2-oxoglutaramate <=> 2-Oxoglutarate + methylammonium in the cytosol. N-Methyl-2-oxoglutaramate methylamidohydrolase, encoded by WP_002293293.1.

Unassigned
- H+ + Oxaloacetate => CO2 + Pyruvate in the cytosol. Oxaloacetate Decarboxylase (EC 1.1.1.38, 1.1.1.40, 4.1.1.-, 4.1.1.3), encoded by WP_002293367.1 or EFME980_RS16575.
- ATP + D-glycerate => 3-Phospho-D-glycerate + ADP + H+ in the cytosol. ATP:(R)-Glycerate 3-Phosphotransferase Ec:2.7.1.31, encoded by WP_002292114.1 or EFME980_RS11635 or EFME980_RS09980 or EFME980_RS11300 or WP_002291594.1.

Cyanoamino acid metabolism
- (Z)-Phenylacetaldehyde oxime <=> Benzyl cyanide + H2O in the cytosol. (Z)-phenylacetaldehyde-oxime hydro-lyase, encoded by WP_002329725.1 or EFME980_RS16750.

Aminophosphonate metabolism
- H2O + Phosphonoacetaldehyde => Acetaldehyde + phosphate in the cytosol. phosphonoacetaldehyde hydrolase (EC 3.11.1.1), encoded by WP_002342156.1 or EFME980_RS05940.

Oxidative phosphorylation
- H2O + Diphosphate => H+ + 2 phosphate in the cytosol. Inorganic Diphosphatase (EC 3.6.1.1), encoded by EFME980_RS04460 or WP_002290236.1.

Porphyrin and chlorophyll metabolism
- H2O + Pheophorbide a <=> CO2 + methanol + Pyropheophorbide a in the cytosol. pheophorbide-a hydrolase (decarboxylating), encoded by WP_002329932.1 or EFME980_RS08060.

Lipoate metabolism
- ATP + Lipoate <=> lipoyl-AMP(1-) + Diphosphate in the cytosol. RE1944 (EC 2.3.1.65), encoded by EFME980_RS12470.

Carbon fixation in photosynthetic organisms
- H2O + Sedoheptulose 1,7-bisphosphate => phosphate + Sedoheptulose 7-phosphate in the cytosol. Sedoheptulose 1,7-bisphosphate 1-phosphohydrolase, encoded by EFME980_RS0103675 or EFME980_RS14680.

Taurine and hypotaurine metabolism
- H2O + Hypotaurine + NAD+ <=> H+ + NADH + Taurine in the cytosol. Hypotaurine:NAD+ Oxidoreductase, encoded by WP_002329780.1.

CoA catabolism
- N-[(R)-pantothenoyl]-L-cysteinate + ATP <=> N-((R)-4-Phosphopantothenoyl)-L-cysteine + ADP + H+ in the cytosol. ATP:Pantothenate 4-Phosphotransferase (EC 2.7.1.33), encoded by EFME980_RS08525.

Bile acid synthesis
- NAD+ + 5beta-cholestane-3alpha,7alpha,26-triol <=> H+ + NADH + 3alpha,7alpha-dihydroxy-5beta-cholestan-26-al in the cytosol. Alcohol Dehydrogenase Bile Acid Biosynthesis, encoded by WP_002293412.1 or WP_002292500.1 or EFME980_RS16675 or EFME980_RS09850 or E6A31_RS02965 [WP_002287048.1].